AA3 (Toepfer-Lab/C7-maize-syncom): Glyoxylate and dicarboxylate metabolism
Organism: an organism or community that the file does not name
5 reactions and 7 genes.
The model file names no subsystems; reactions are grouped by the subsystem or pathway that their identifiers have in BiGG, VMH, KEGG or MetaCyc, so a group may be only a fragment of its pathway.

1. 2-dehydro-3-deoxy-phosphogluconate aldolase (DDPGA), EC 4.1.3.16, 4.1.3.42
   4 Hydroxy 2 oxoglutarate <=> Glyoxylate + Pyruvate  (cytosol)
   Genes: WP_079236679.1

2. Glyoxylate oxidase (GLXO1)
   Glyoxylate + H2O + NAD+ => 2 H+ + NADH + Oxalate  (cytosol)
   Genes: WP_079237568.1

3. Glycolate oxidase (GLYCTO1), EC 1.1.3.15
   Glycolate + O2 => Glyoxylate + Hydrogen peroxide  (cytosol)
   Genes: WP_079236721.1 or WP_079236832.1

4. Glycine oxidase (GLYO1), EC 1.4.3.19, 1.4.3.3
   Glycine + H2O + O2 => Glyoxylate + Hydrogen peroxide + Ammonium  (cytosol)
   Genes: WP_079237645.1

5. (3R)-3-Hydroxybutanoyl-CoA hydro-lyase (HBCHLR), EC 4.2.1.55
   (R)-3-Hydroxybutyryl-CoA <=> Crotonoyl-CoA + H2O  (cytosol)
   Genes: WP_079236587.1 or WP_079237080.1

Genes: WP_079236679.1, WP_079237568.1, WP_079236721.1, WP_079236832.1, WP_079237645.1, WP_079236587.1, WP_079237080.1